One subsystem of AGORA2 Cutibacterium acnes HL005PA2, a genome-scale metabolic model of Cutibacterium acnes HL005PA2, version 2.01: 8 reactions and 6 genes.

1. 8-amino-7-oxononanoate synthase, EC 2.3.1.47
   L-alanine + H+ + Pimeloyl-CoA ⇌ 8-Amino-7-oxononanoate + CO2 + CoA  (cytosol)

2. adenosylmethionine-8-amino-7-oxononanoate transaminase, EC 2.6.1.62
   8-Amino-7-oxononanoate + S-Adenosyl-L-methionine ⇌ S-Adenosyl-4-methylthio-2-oxobutanoate + 7,8-Diaminononanoate  (cytosol)
   Genes: 765097.3.615.peg

3. dethiobiotin synthase, EC 6.3.3.3
   ATP + CO2 + 7,8-Diaminononanoate → ADP + Dethiobiotin + 3 H+ + phosphate  (cytosol)
   Genes: 765097.3.614.peg

4. Biotin synthase, EC 2.8.1.6
   S-Adenosyl-L-methionine + Dethiobiotin + Sulfur → Biotin + 5-Deoxyadenosine + H+ + L-methionine  (cytosol)
   Genes: 765097.3.1703.peg

5. Biotin-[Acetyl Coenzyme A-Carboxylase] Ligase, EC 6.2.1.11, 6.3.4.10, 6.3.4.11, 6.3.4.15, 6.3.4.9
   ATP + Biotin + H+ → Biotinyl-5-AMP + Diphosphate  (cytosol)
   Genes: WP_002522304.1

6. biotin-[acetyl-CoA-carboxylase] ligase, irreversible, EC 6.2.1.11, 6.3.4.9, 6.3.4.10, 6.3.4.11, 6.3.4.15
   Biotinyl-5-AMP + Diphosphate → ATP + Biotin + H+  (cytosol)
   Genes: WP_002522304.1

7. Holocarboxylase Synthestase (Biotin Protein Ligase)
   Apocarboxylase (Lys residue) + Biotinyl-5-AMP → AMP + Holocarboxylase (biotin covalent bound to Lys residue of apoC) + H+  (cytosol)
   Genes: WP_002522304.1

8. biotin-carboxyl-carrier-protein:carbon-dioxide ligase (ADP-forming)
   Holocarboxylase (biotin covalent bound to Lys residue of apoC) + ATP + Bicarbonate → ADP + Carboxybiotin-carboxyl-carrier protein + H+ + phosphate  (cytosol)
   Genes: (HMPREF9595_RS00485 and unknown genes and HMPREF9595_RS00485) or WP_002516545.1

Genes: 765097.3.615.peg, WP_002522304.1, HMPREF9595_RS00485, WP_002516545.1, 765097.3.1703.peg, 765097.3.614.peg

Subsystem: Biotin metabolism